One subsystem of iNaus (maureencarey/paradigm), a genome-scale metabolic model of an organism or community that the file does not name: 4 reactions.
The model file names no subsystems; reactions are grouped by the subsystem or pathway that their identifiers have in BiGG, VMH, KEGG or MetaCyc, so a group may be only a fragment of its pathway.

reaction | equation | compartment | EC | gene rule | PMID
3R  3 Hydroxyacyl CoANADP oxidoreductase | 3-Oxotetradecanoyl-CoA + H+ + NADPH => (R)-3-hydroxytetradecanoyl-coa + NADP+ | cytoplasm | 1.1.1.36 | - | -
3 Hydroxyacyl ACPCoA Transacylase | (R)-3-Hydroxytetradecanoyl-[acyl-carrier protein] + CoA => Acyl carrier protein + (R)-3-hydroxytetradecanoyl-coa | cytoplasm | - | - | -
3R  3 Hydroxyacyl CoANADP oxidoreductase | 3-Oxodecanoyl-CoA + H+ + NADPH => (R)-Hydroxydecanoyl-CoA + NADP+ | cytoplasm | 1.1.1.36 | - | -
3 Hydroxyacyl ACPCoA Transacylase | (R)-3-Hydroxydecanoyl-[acyl-carrier protein] + CoA => Acyl carrier protein + (R)-Hydroxydecanoyl-CoA | cytoplasm | - | - | -

Subsystem: PHAs Metabolism